Model Exported from COBRA Toolbox (emilpaulitz/PCM): MetaCyc:L-lysine biosynthesis VI
Organism: an organism or community that the file does not name
7 reactions and 9 genes.

1. ATP:L-aspartate 4-phosphotransferase, EC 2.7.2.4
   Adenosine 5-triphosphate + Aspartate -> Adenosine 5-diphosphate + Aspartyl-4-phosphate  (chloroplast)
   Genes: ATAre_1_1G37640 or ATAre_1_3G11060 or ATAre_1_4G26820 or ATAre_1_5G21040

2. L-Aspartate-4-semialdehyde:NADP+ oxidoreductase (phosphorylating), EC 1.2.1.11
   NADP+ + Orthophosphate + Aspartate 4-semialdehyde <-> NADPH + H+, proton + Aspartyl-4-phosphate  (chloroplast)

3. LL-2,6-diaminoheptanedioate:2-oxoglutarate aminotransferase, EC 2.6.1.83
   alpha-Ketoglutarate, 2-Oxoglutarate + Diaminopimelate <-> H2O, water + Glutamate + H+, proton + 2,3,4,5-Tetrahydrodipicolinate  (chloroplast)
   Genes: ATAre_1_4G40320

4. DAP aminotransferase, EC 2.6.1.83
   H2O, water + Glutamate + H+, proton + 2,3,4,5-Tetrahydrodipicolinate -> alpha-Ketoglutarate, 2-Oxoglutarate + Diaminopimelate  (chloroplast)
   Genes: ATAre_1_4G40320

5. LL-2,6-Diaminoheptanedioate 2-epimerase, EC 5.1.1.7
   Diaminopimelate <-> meso-Diaminopimelate  (chloroplast)
   Genes: ATAre_1_3G48670

6. DAP decarboxylase, EC 4.1.1.20
   H+, proton + meso-Diaminopimelate -> CO2, carbon dioxide + Lysine  (chloroplast)
   Genes: ATAre_1_3G23350 or ATAre_1_5G20020

7. Tetrahydrodipicolinate synthase, EC 4.3.3.7
   Pyruvate + Aspartate 4-semialdehyde -> H2O, water + H+, proton + (2S,4S)-4-Hydroxy-2,3,4,5-tetrahydrodipicolinate  (chloroplast)
   Genes: ATAre_1_2G43580

Genes: ATAre_1_1G37640, ATAre_1_3G11060, ATAre_1_4G26820, ATAre_1_5G21040, ATAre_1_3G48670, ATAre_1_4G40320, ATAre_1_2G43580, ATAre_1_3G23350, ATAre_1_5G20020